One subsystem of AGORA2 Escherichia coli DEC5E, a genome-scale metabolic model of Escherichia coli DEC5E, version 2.01: 5 reactions and 3 genes.

- 4-Hydroxymethylsalicylate + 2 H+ + NADH + O2 -> 4-Hydroxymethylcatechol + CO2 + H2O + NAD+ in the cytosol. salicylate,NADH:oxygen oxidoreductase (EC 1.14.13.1), encoded by WP_000170147.1.
- 2 H+ + m-Cresotic acid + NADH + O2 -> 4-Methylcatechol + CO2 + H2O + NAD+ in the cytosol. salicylate,NADH:oxygen oxidoreductase (EC 1.14.13.1), encoded by WP_000170147.1.
- 2-Methylnaphthalene + Fumarate -> Naphthyl-2-methyl-succinic acid in the cytosol. Spore photoproduct lyase (EC 4.1.99.-), encoded by WP_001076997.1.
- Naphthyl-2-methyl-succinic acid + Succinyl-CoA <-> Naphthyl-2-methyl-succinyl-CoA + Succinate in the cytosol. Acetyl-CoA:acetoacetyl-CoA transferase, alpha subunit (EC 2.8.3.8) (EC 2.8.3.-), encoded by BC00_RS17415 and BC00_RS17415.
- 3-Methylsalicylate + 2 H+ + NADH + O2 -> 3-Methylcatechol + CO2 + H2O + NAD+ in the cytosol. salicylate,NADH:oxygen oxidoreductase (EC 1.14.13.1), encoded by WP_000170147.1.

Genes: WP_000170147.1, WP_001076997.1, BC00_RS17415

Subsystem: Naphthalene degradation